Cofactor and Prosthetic Group Biosynthesis in an organism or community that the file does not name
Subsystem of bin3.mdl (vicru93/Community-scale-metabolic-modelling-in-AD), a genome-scale metabolic model of an organism or community that the file does not name. It holds 6 reactions and 2 genes.
The model file names no subsystems; reactions are grouped by the subsystem or pathway that their identifiers have in BiGG, VMH, KEGG or MetaCyc, so a group may be only a fragment of its pathway.

1. 4-amino-2-methyl-5-phosphomethylpyrimidine synthetase (rxn08131_c0)
   H2O + NAD + AIR <=> NADH + 2 Formate + 4 H+ + 4-Amino-5-phosphomethyl-2-methylpyrimidine  (cytosol)
   Genes: Clostridiales_bacterium.CDS.1542 and Clostridiales_bacterium.CDS.1542_mRNA
   MetaNetX MNXR135733

2. 2-octaprenyl-6-methoxyphenol hydroxylase (anaerobic) (rxn09043_c0)
   2-Octaprenyl-6-methoxyphenol + 3 H2O + 2 ATP + NAD => 2-Octaprenyl-6-methoxy-1,4-benzoquinol + NADH + 2 ADP + 2 Phosphate + 3 H+  (cytosol)
   MetaNetX MNXR138672

3. protoporphyrinogen oxidase (anaerobic) (rxn09180_c0), EC 1.3.3.4
   ProtoporphyrinogenIX + 3 Fumarate => Protoporphyrin + 3 Succinate  (cytosol)
   MetaNetX MNXR103130

4. S-adenosylmethione:2-demethylmenaquinone methyltransferase (rxn10094_c0)
   S-Adenosyl-L-methionine + 2-Demethylmenaquinone 8 => S-Adenosyl-homocysteine + H+ + Menaquinone 8  (cytosol)
   MetaNetX MNXR95823

5. 2-Octaprenyl-3-methyl-6-methoxy-1,4-benzoquinol hydroxylase (anaerobic) (rxn09041_c0)
   2-Octaprenyl3-methyl-6-methoxy- 1,4-benzoquinol + 3 H2O + 2 ATP + NAD => NADH + 2 ADP + 2 Phosphate + 3 H+ + 2-Octaprenyl-3-methyl-5-hydroxy-6-methoxy-1,4-benzoquinol  (cytosol)
   MetaNetX MNXR138670

6. 2-Octaprenylphenol hydroxylase (anaerobic) (rxn09045_c0)
   2-Octaprenylphenol + 3 H2O + 2 ATP + NAD => 2-Octaprenyl-6-hydroxyphenol + NADH + 2 ADP + 2 Phosphate + 3 H+  (cytosol)
   MetaNetX MNXR102204

Genes: Clostridiales_bacterium.CDS.1542, Clostridiales_bacterium.CDS.1542_mRNA